Cardiolipin Biosynthesis CL(12:0/15:1(9Z)/15:1(9Z)/24:0) (PW007070)

Organism: Saccharomyces cerevisiae S288C
Source: YMDB

Proteins:
Probable 1-acyl-sn-glycerol-3-phosphate acyltransferase (SLC1, YDL052C, P33333); Glycerol-3-phosphate O-acyltransferase 1 (GPT1, YBL011W, P32784); Glycerol-3-phosphate O-acyltransferase 2 (GPT2, YKR067W, P36148); Lysophospholipid acyltransferase (ALE1, YOR175C, Q08548); CDP-diacylglycerol--glycerol-3-phosphate 3-phosphatidyltransferase (PGS1, YCL004W, P25578); Phosphatidate cytidylyltransferase (CDS1, YBR029C, P38221); Cardiolipin synthase (CRD1, YDL142C, Q07560); Lipase 5 (TGL5, YOR081C, Q12043); Lipase 4 (TGL4, YKR089C, P36165); Phosphatidylglycerophosphatase GEP4, mitochondrial (GEP4, YHR100C, P38812); Taz1p (N1NWI7); Cld1p (N1P9W4); Mitochondrial distribution and morphology protein 35 (MDM35, YKL053C-A, O60200); Mitochondrial distribution and morphology protein 10 (MDM10, YAL010C, P18409); Maintenance of mitochondrial morphology protein 1 (MMM1, YLL006W, P41800); Mitochondrial distribution and morphology protein 34 (MDM34, YGL219C, P53083); Phosphatidate cytidylyltransferase, mitochondrial (TAM41, YGR046W, P53230); Protein UPS1, mitochondrial (UPS1, YLR193C, Q05776); Lysophosphatidic acid:oleoyl-CoA acyltransferase 1 (LOA1, YPR139C, Q06508); Mitochondrial distribution and morphology protein 12 (MDM12, YOL009C, Q92328)

Metabolites:
Coenzyme A; Glycerol 3-phosphate; Pyrophosphate; LPA(16:0/0:0); Cytidine triphosphate; Palmityl-CoA; Dihydroxyacetone phosphate; Cytidine monophosphate; NADPH; NADP; hexadec-2-enoyl-CoA; palmitoyl-CoA; hydron; water; phosphate; PA(16:0/16:1(9Z)); CL(12:0/15:1(9Z)/15:1(9Z)/24:0); 1-MLCL(0:0/12:0/15:1(9Z)/15:1(9Z)); 2-MLCL(12:0/15:1(9Z)/15:1(9Z)/0:0); CDP-DG(12:0/15:1(9Z)); CDP-DG(15:1(9Z)/24:0); PA(12:0/15:1(9Z)); PGP(16:0/16:0); PG(16:0/16:0); Glycerone phosphate

Reactions of these enzymes among the pathway's metabolites:
1. PA(12:0/15:1(9Z)) + Hydrogen Ion + Cytidine triphosphate => Pyrophosphate + CDP-DG(12:0/15:1(9Z)); enzyme: Phosphatidate cytidylyltransferase (CDS1), Phosphatidate cytidylyltransferase, mitochondrial (TAM41)
2. CDP-DG(12:0/15:1(9Z)) + Glycerol 3-phosphate => PGP(16:0/16:0) + Hydrogen Ion + Cytidine monophosphate; enzyme: CDP-diacylglycerol--glycerol-3-phosphate 3-phosphatidyltransferase (PGS1)
3. PGP(16:0/16:0) + water => phosphate + PG(16:0/16:0); enzyme: Phosphatidylglycerophosphatase GEP4, mitochondrial (GEP4)
4. PG(16:0/16:0) + CDP-DG(15:1(9Z)/24:0) => Cytidine monophosphate + Hydrogen Ion + CL(12:0/15:1(9Z)/15:1(9Z)/24:0); enzyme: Cardiolipin synthase (CRD1)
5. CL(12:0/15:1(9Z)/15:1(9Z)/24:0) => 1-MLCL(0:0/12:0/15:1(9Z)/15:1(9Z)); enzyme: Cld1p (N1P9W4)
6. 2-MLCL(12:0/15:1(9Z)/15:1(9Z)/0:0) => CL(12:0/15:1(9Z)/15:1(9Z)/24:0); enzyme: Taz1p (N1NWI7)